Lactobacillus plantarum strain Nizo2029 (Tjmoutinho/Lactobacillus): Steroid biosynthesis
Organism: Lactiplantibacillus plantarum
3 reactions and 1 gene.
The model file names no subsystems; reactions are grouped by the subsystem or pathway that their identifiers have in BiGG, VMH, KEGG or MetaCyc, so a group may be only a fragment of its pathway.

1. rxn07312, EC 2.1.1.41
   S-Adenosyl-L-methionine + Cycloartenol <=> S-Adenosyl-homocysteine + H+ + 24-Methylenecycloartanol  (cytosol)
   Genes: 1590_._231_._peg_._90

2. S-Adenosyl-L-methionine:zymosterol C-methyltransferase, EC 2.1.1.41
   S-Adenosyl-L-methionine + Zymosterol <=> S-Adenosyl-homocysteine + H+ + Fecosterol  (cytosol)
   Genes: 1590_._231_._peg_._90

3. (S)-2,3-Epoxysqualene mutase (cyclizing, lanosterol-forming), EC 5.4.99.7
   Lanosterol => Squalene 2,3-oxide  (cytosol)